PROPANOATE METABOLISM in an organism or community that the file does not name
Subsystem of reduced_model_S9 (LewisLabUCSD/iCHO3K), a genome-scale metabolic model of an organism or community that the file does not name. It holds 8 reactions and 17 genes.

1. 3-hydroxypropionate dehydrogenase (r0365), EC 1.1.1.59
   NAD+ + 3-hydroxypropanoate => H+ + NADH + malonate semialdehyde  (mitochondrion)

2. methylmalonate-semialdehyde dehydrogenase (malonic semialdehyde), mitochondrial (MMSAD3m), EC 1.2.1, 1.2.1.18, 1.2.1.27
   CoA + NAD+ + malonate semialdehyde => acetyl-coa + NADH + co2  (mitochondrion)
   Genes: Aldh6a1

3. 2-Hydroxybutyrate:NAD+ oxidoreductase (2HBO), EC 1.1.1.27
   NAD+ + 2 hydroxybutyrate c4h7o3 <=> H+ + NADH + 2-oxobutanoate  (cytosol)
   Genes: Ldha or Ldhb or Uevld or Ldhd or LOC100770821 or LOC100751672

4. acetate-CoA ligase (ADP-forming) (ACCOAL), EC 6.2.1.13
   atp c10h12n5o13p3 + CoA + propionate (n-c3:0) => phosphate + adp c10h12n5o10p2 + propanoyl-coa  (cytosol)
   Genes: Acss2

5. acetyl-CoA synthase (propionate) (ACS2), EC 6.2.1.17
   atp c10h12n5o13p3 + CoA + propionate (n-c3:0) => amp c10h12n5o7p + diphosphate + propanoyl-coa  (cytosol)
   Genes: Aacs or Acss2

6. Acetoacetate decarboxylation (irreversible), mitochondrial (ADCim), EC 4.1.1.4
   H+ + acetoacetate => co2 + Acetone  (mitochondrion)

7. EC:1.2.7.2 (r1154)
   CoA + NAD+ + 2-oxobutanoate <=> NADH + co2 + propanoyl-coa  (mitochondrion)
   Genes: Bckdha and Bckdhb and Dld and LOC100759869

8. Propanoyl-CoA:FAD 2,3-oxidoreductase, mitochondrial (PPCOAOm), EC 1.3.8.7
   FAD + propanoyl-coa => FADH2 + acryloyl-coa(4-)  (mitochondrion)
   Genes: Acad8 or Acad9 or Acads or Acadsb